34062.31 (emmamglass/PATHGENN): Geraniol degradation
Organism: Faucicola osloensis
4 reactions and 6 genes.
The model file names no subsystems; reactions are grouped by the subsystem or pathway that their identifiers have in BiGG, VMH, KEGG or MetaCyc, so a group may be only a fragment of its pathway.
Identifiers like mos:AXE82_04820 are KEGG genes, often of other species, which seem to stand in for this genome's matching genes.

- (2E)-5-Methylhexa-2,4-dienoyl-CoA + H2O ⇌ 3-Hydroxy-5-methylhex-4-enoyl-CoA in the cytosol. 3-hydroxy-5-methylhex-4-enoyl-CoA hydro-lyase (EC 4.2.1.-, 4.2.1.17), encoded by mos:AXE82_04820 or mos:AXE82_04480 or mcht:MCHIJ_42380 or pspg:AK823_06965.
- NAD + 3-Hydroxy-5-methylhex-4-enoyl-CoA ⇌ 5-Methyl-3-oxo-4-hexenoyl-CoA + NADH + H+ in the cytosol. 3-hydroxy-5-methylhex-4-enoyl-CoA:NAD+ oxidoreductase (EC 1.1.1.35), encoded by mos:AXE82_04480 or mos:AXE82_09430.
- CoA + 5-Methyl-3-oxo-4-hexenoyl-CoA ⇌ Acetyl-CoA + Dimethylacryloyl-CoA in the cytosol. 3-methylcrotonyl-CoA:acetyl-CoA C-acyltransferase (EC 2.3.1.-, 2.3.1.16), encoded by mos:AXE82_04475.
- 7-Methyl-3-oxo-6-octenoyl-CoA + CoA ⇌ 5-Methylhex-4-enoyl-CoA + Acetyl-CoA in the cytosol. 7-methyl-3-oxo-6-octenoyl-CoA:acetyl-CoA C-acyltransferase (EC 2.3.1.-, 2.3.1.16), encoded by mos:AXE82_04475.